combined_model (LewisLabUCSD/celegans_reconciliation): miscellaneous
Organism: an organism or community that the file does not name
8 reactions and 8 genes.

1. Electron-transferring-flavoprotein dehydrogenase (1_5_5_1_RXN_m), EC 1.5.5.1
   Ubiquinone-9 + Electron transfer flavoprotein reduced => ubiquinol-9 + Electron transfer flavoprotein oxidized  (mitochondrion)
   Genes: let-721
   Note: proteins: C05D11.12

2. RXN0_5224_m, EC 4.2.1.1
   CO2 + H2O <=> Bicarbonate + H+  (mitochondrion)
   Genes: bca-1
   Note: proteins: T13C5.5

3. RXN0_5224_n, EC 4.2.1.1
   CO2 + H2O <=> Bicarbonate + H+  (nucleus)
   Genes: (cah-3) or (T13C5.8) or (cah-6)
   Note: proteins: K05G3.3, T13C5.8, T28F2.3

4. RXN0_5224_c, EC 4.2.1.1
   CO2 + H2O <=> Bicarbonate + H+  (cytosol)
   Genes: (cah-4) or (cah-3) or (T13C5.8) or (cah-6)
   Note: proteins: R01E6.3, K05G3.3, T13C5.8, T28F2.3

5. ETFCLOS_RXN_c
   NADH + oxidized electron-transfer flavoprotein => NAD+ + reduced electron-transfer flavoprotein  (cytosol)
   Genes: F23C8.5 and F27D4.1
   Note: proteins: F23C8.5, F27D4.1

6. carbonic anhydrase (CARBODEHYDRAT_RXN_c), EC 4.2.1.1
   carbonic acid <=> CO2 + H2O  (cytosol)
   Genes: (cah-4) or (cah-3) or (T13C5.8) or (cah-6)
   Note: proteins: R01E6.3, K05G3.3, T13C5.8, T28F2.3

7. carbonic anhydrase (CARBODEHYDRAT_RXN_n), EC 4.2.1.1
   carbonic acid <=> CO2 + H2O  (nucleus)
   Genes: (cah-3) or (T13C5.8) or (cah-6)
   Note: proteins: K05G3.3, T13C5.8, T28F2.3

8. carbonic anhydrase (CARBODEHYDRAT_RXN_m), EC 4.2.1.1
   carbonic acid <=> CO2 + H2O  (mitochondrion)
   Genes: bca-1
   Note: proteins: T13C5.5